Lysine biosynthesis in Clostridium sp. SY8519
Subsystem of KBase model GCF_000270305.1, a genome-scale metabolic model of Clostridium sp. SY8519. It holds 8 reactions and 5 genes.
The model file names no subsystems; reactions are grouped by the subsystem or pathway that their identifiers have in BiGG, VMH, KEGG or MetaCyc, so a group may be only a fragment of its pathway.

reaction | equation | compartment | EC | gene rule | PMID
N6-Acetyl-LL-2,6-diaminoheptanedioate amidohydrolase | H2O + N-acetyl-LL-2,6-diaminopimelate <=> Acetate + LL-2,6-Diaminopimelate | cytosol | 3.5.1.47 | CXIVA_RS02370 | -
LL-2,6-Diaminoheptanedioate 2-epimerase | LL-2,6-Diaminopimelate <=> meso-2,6-Diaminopimelate | cytosol | 5.1.1.7 | CXIVA_RS00535 | -
UDP-N-acetylmuramoyl-L-alanyl-D-glutamate:(L)-meso-2,6-diaminoheptanedioate gamma-ligase (ADP-forming) | ATP + meso-2,6-Diaminopimelate + UDP-N-acetylmuramoyl-L-alanyl-D-glutamate => ADP + Phosphate + H+ + UDP-N-acetylmuramoyl-L-alanyl-D-gamma-glutamyl-meso-2-6-diaminopimelate | cytosol | 6.3.2.13 | CXIVA_RS00530 | -
UDP-N-acetylmuramoyl-L-alanyl-D-glutamyl-meso-2,6-diaminoheptanedioate:D-alanyl-D-alanine ligase(ADP-forming) | ATP + Ala-Ala + UDP-N-acetylmuramoyl-L-alanyl-D-gamma-glutamyl-meso-2-6-diaminopimelate => ADP + Phosphate + H+ + UDP-N-acetylmuramoyl-L-alanyl-D-glutamyl-6-carboxy-L-lysyl-D-alanyl- D-alanine | cytosol | 6.3.2.10, 6.3.2.15 | - | -
meso-2,6-diaminoheptanedioate carboxy-lyase (L-lysine-forming) | H+ + meso-2,6-Diaminopimelate => CO2 + L-Lysine | cytosol | 4.1.1.20 | CXIVA_RS10280 | -
LL-2,6-diaminoheptanedioate:2-oxoglutarate aminotransferase | 2-Oxoglutarate + LL-2,6-Diaminopimelate <=> H2O + L-Glutamate + H+ + tetrahydrodipicolinate | cytosol | 2.6.1.83 | CXIVA_RS02795 | -
rxn03012 | L-2-Amino-6-oxopimelate => H2O + H+ + tetrahydrodipicolinate | cytosol | 3.5.99.- | - | -
2,3,4,5-Tetrahydrodipicolinate:NADP+ oxidoreductase | NADPH + H+ + Dihydrodipicolinate => NADP + tetrahydrodipicolinate | cytosol | 1.3.1.26 | - | -